Cardiolipin Biosynthesis CL(16:0/16:0/18:0/16:0) (SMP0092445, PW093466)

Organism: Rattus norvegicus
Category: Metabolic

Reactions:
1. NADH + Dihydroxyacetone phosphate + Hydrogen Ion => NAD + Glycerol 3-phosphate; enzyme: Glycerol-3-phosphate dehydrogenase [NAD(+)], cytoplasmic (Gpd1l)
2. Palmityl-CoA + Glycerol 3-phosphate => Coenzyme A + LPA(16:0/0:0); enzyme: Glycerol-3-phosphate acyltransferase 2, mitochondrial (Gpat2)
3. Palmityl-CoA + LPA(16:0/0:0) => Coenzyme A + PA(16:0/16:0); enzyme: 1-acylglycerol-3-phosphate O-acyltransferase 1
4. Transport: PA(16:0/16:0) [Mitochondrial Outer Membrane] => PA(16:0/16:0) [Mitochondrial Inner Membrane]
5. Cytidine triphosphate + PA(16:0/16:0) => Pyrophosphate + CDP-DG(16:0/16:0); enzyme: Phosphatidate cytidylyltransferase (Cds2); EC 2.7.7.41
6. Glycerol 3-phosphate + CDP-DG(16:0/16:0) => Cytidine monophosphate + PGP(16:0/16:0); enzyme: CDP-diacylglycerol--glycerol-3-phosphate 3-phosphatidyltransferase (Pgs1); EC 2.7.8.5
7. Water + PGP(16:0/16:0) => PG(16:0/16:0) + Phosphate; enzyme: Phosphatidylglycerophosphatase and protein-tyrosine phosphatase 1 (Ptpmt1)
8. PG(16:0/16:0) + CDP-DG(18:0/16:0) => Cytidine monophosphate + CL(16:0/16:0/18:0/16:0); enzyme: Cardiolipin synthase (CMP-forming) (Crls1)

Linked pathways:
Glycolysis via Dihydroxyacetone phosphate

Proteins:
Phosphatidate cytidylyltransferase (Cds2, G3V8W2); Phosphatidylglycerophosphatase and protein-tyrosine phosphatase 1 (Ptpmt1, G3V7B6); CDP-diacylglycerol--glycerol-3-phosphate 3-phosphatidyltransferase (Pgs1, D4A5W8); Cardiolipin synthase (CMP-forming) (Crls1, Q5U2V5); Glycerol-3-phosphate dehydrogenase [NAD(+)] (Gpd1l, D3ZAP9); Glycerol-3-phosphate acyltransferase 2, mitochondrial (Gpat2, D3ZI76); 1-acylglycerol-3-phosphate O-acyltransferase 1

Metabolites:
CDP-DG(16:0/16:0); CDP-DG(18:0/16:0); CL(16:0/16:0/18:0/16:0); Coenzyme A; Cytidine monophosphate; Cytidine triphosphate; Dihydroxyacetone phosphate; Glycerol 3-phosphate; Hydrogen Ion; LPA(16:0/0:0); NAD; NADH; PA(16:0/16:0); PG(16:0/16:0); PGP(16:0/16:0); Palmityl-CoA; Phosphate; Pyrophosphate; Water

Description:
Cardiolipin (CL) is an important component of the inner mitochondrial membrane where it constitutes about 20% of the total lipid composition. It is essential for the optimal function of numerous enzymes that are involved in mitochondrial energy metabolism (Wikipedia). Cardiolipin biosynthesis occurs mainly in the mitochondria, but there also exists an alternative synthesis route for CDP-diacylglycerol that takes place in the endoplasmic reticulum. This second route may supplement this pathway. All membrane-localized enzymes are coloured dark green in the image. First, dihydroxyacetone phosphate (or glycerone phosphate) from glycolysis is used by the cytosolic enzyme glycerol-3-phosphate dehydrogenase [NAD(+)] to synthesize sn-glycerol 3-phosphate. Second, the mitochondrial outer membrane enzyme glycerol-3-phosphate acyltransferase esterifies an acyl-group to the sn-1 position of sn-glycerol 3-phosphate to form 1-acyl-sn-glycerol 3-phosphate (lysophosphatidic acid or LPA). Third, the enzyme 1-acyl-sn-glycerol-3-phosphate acyltransferase converts LPA into phosphatidic acid (PA or 1,2-diacyl-sn-glycerol 3-phosphate) by esterifying an acyl-group to the sn-2 position of the glycerol backbone. PA is then transferred to the inner mitochondrial membrane to continue cardiolipin synthesis. Fourth, magnesium-dependent phosphatidate cytidylyltransferase catalyzes the conversion of PA into CDP-diacylglycerol. Fifth, CDP-diacylglycerol--glycerol-3-phosphate 3-phosphatidyltransferase synthesizes phosphatidylglycerophosphate (PGP). Sixth, phosphatidylglycerophosphatase and protein-tyrosine phosphatase dephosphorylates PGP to form phosphatidylglycerol (PG). Last, cardiolipin synthase catalyzes the synthesis of cardiolipin by transferring a phosphatidyl group from a second CDP-diacylglycerol to PG. It requires a divalent metal cation cofactor.